One subsystem of Path2Models BMID000000141950, a genome-scale metabolic model of Campylobacter jejuni (strain RM1221): 1 reaction and 1 gene.
The model assigns no subsystems; reactions are grouped by the KEGG pathway of their KEGG reaction, so a group may be only a fragment of its pathway. Arrows are two-way because the pipeline did not curate directions.

- H2O + deisopropylatrazine <-> H(+) + Cl(-) + 4-amino-6-(ethylamino)-1,3,5-triazin-2-ol in the intracellular. R05572 (EC 3.8.1.-), encoded by CJE0064.

Subsystem: Atrazine degradation